One subsystem of AGORA2 Salmonella enterica subsp enterica serovar Agona str 54 O 08, a genome-scale metabolic model of Salmonella enterica subsp enterica serovar Agona str 54 O 08, version 2.01: 9 reactions and 10 genes.

- (S)-3-hydroxybutanoyl-CoA(4-) ⇌ (R)-3-hydroxybutanoyl-CoA(4-) in the cytosol. (S)-3-Hydroxybutanoyl-coa[c] 3-epimerase (EC 5.1.2.3), encoded by (SA54_RS09480 or SA54_RS24055) or (SA54_RS09480 or SA54_RS24055). MetaNetX MNXR6494.
- Acetoacetyl-CoA + Acetate ⇌ Acetoacetate + Acetyl-CoA in the cytosol. Acetyl-CoA:acetoacetyl-CoA transferase, reversible (EC 2.8.3.8), encoded by SA54_RS12085 and SA54_RS12085. MetaNetX MNXR340.
- (R)-3-hydroxybutyrate + NAD+ ⇌ Acetoacetate + H+ + NADH in the cytosol. (R)-3-Hydroxybutanoate:NAD+ oxidoreductase (EC 1.1.1.30), encoded by SA54_RS08165. MetaNetX MNXR943.
- Acetate + Butanoyl-CoA ⇌ Acetyl-CoA + Butyrate in the cytosol. Acetyl-CoA:butyrate-CoA transferase, reversible (EC 2.8.3.8), encoded by SA54_RS12085 and SA54_RS12085. MetaNetX MNXR980.
- Glutaconoyl-CoA ⇌ crotonoyl-CoA(4-) + CO2 in the cytosol. Glutaconyl-1-CoA carboxy-lyase, encoded by WP_001180858.1.
- crotonoyl-CoA(4-) + H+ + NADH ⇌ Butanoyl-CoA + NAD+ in the cytosol. acyl-CoA dehydrogenase (butanoyl-CoA) (EC 1.3.8.1), encoded by SA54_RS24865. MetaNetX MNXR410.
- FAD + glutaryl-CoA(5-) + H+ → crotonoyl-CoA(4-) + CO2 + FADH2 in the cytosol. glutaryl-CoA dehydrogenase (EC 1.3.8.6), no gene assigned. MetaNetX MNXR83034.
- H2O + NAD+ + Succinic semialdehyde ⇌ 2 H+ + NADH + Succinate in the cytosol. succinate-semialdehyde dehydrogenase (NAD), reversible (EC 1.2.1.16, 1.2.1.24), encoded by (SA54_RS19260 or SA54_RS25930) or WP_000450729.1. MetaNetX MNXR4909.
- H2O + NADP+ + Succinic semialdehyde ⇌ 2 H+ + NADPH + Succinate in the cytosol. succinate-semialdehyde dehydrogenase (NADP), reversible (EC 1.2.1.16), encoded by SA54_RS08775. MetaNetX MNXR4910.

Subsystem: Butanoate metabolism